One subsystem of Path2Models BMID000000141091, a genome-scale metabolic model of halophilic archaeon DL31: 11 reactions and 26 genes.
The model assigns no subsystems; reactions are grouped by the KEGG pathway of their KEGG reaction, so a group may be only a fragment of its pathway. Arrows are two-way because the pipeline did not curate directions.

1. L-Phenylalanine:2-oxoglutarate aminotransferase, EC 2.6.1.1, 2.6.1.24, 2.6.1.42, 2.6.1.5, 2.6.1.57, 2.6.1.58, 2.6.1.60, 2.6.1.7, 2.6.1.9
   2-oxoglutarate + L-phenylalanine <-> keto-phenylpyruvate + L-glutamate  (intracellular)
   Genes: Halar_3537 or Halar_0760 or Halar_0984 or Halar_1572 or MetaCyc_GJDQ_485_MONOMER or MetaCyc_GJDQ_43_MONOMER or MetaCyc_GJDQ_161_MONOMER or MetaCyc_GJDQ_271_MONOMER or MetaCyc_GJDQ_865_MONOMER or MetaCyc_GJDQ_1536_MONOMER or MetaCyc_GJDQ_3020_MONOMER

2. L-phenylalanine:NAD+ oxidoreductase (deaminating), EC 1.4.1.20, 1.4.1.9
   H2O + NAD(+) + L-phenylalanine <-> H(+) + NADH(2-) + NH4(+) + keto-phenylpyruvate  (intracellular)
   Genes: Halar_0760 or Halar_0984 or Halar_1572 or Halar_3537

3. (S)-3-hydroxyacyl-CoA:NAD+ oxidoreductase, EC 1.1.1.157, 1.1.1.35
   H(+) + NADH(2-) + 3-oxoadipyl-CoA(5-) <-> 3-hydroxyadipyl-CoA + NAD(+)  (intracellular)
   Genes: Halar_0753 or Halar_3554

4. acetaldehyde:NAD+ oxidoreductase (CoA-acetylating), EC 1.2.1.10
   H(+) + NADH(2-) + acetyl-CoA(4-) <-> CoA + acetaldehyde + NAD(+)  (intracellular)
   Genes: MetaCyc_GJDQ_323_MONOMER or MetaCyc_GJDQ_1465_MONOMER or MetaCyc_GJDQ_1681_MONOMER or MetaCyc_GJDQ_2440_MONOMER

5. Phenethylamine:oxygen oxidoreductase (deaminating), EC 1.4.3.21, 1.4.3.22, 1.4.3.4, 1.4.3.6
   H2O + dioxygen + phenylethylamine <-> NH4(+) + hydrogen peroxide + phenylacetaldehyde  (intracellular)
   Genes: Halar_3668 or MetaCyc_GJDQ_3003_MONOMER

6. 2-phenylacetamide amidohydrolase, EC 3.5.1.4
   H(+) + H2O + 2-phenylacetamide <-> H(+) + NH4(+) + phenylacetate  (intracellular)
   Genes: Halar_1208

7. L-Phenylalanine:oxygen oxidoreductase (deaminating), EC 1.4.3.2
   H2O + dioxygen + L-phenylalanine <-> NH4(+) + keto-phenylpyruvate + hydrogen peroxide  (intracellular)
   Genes: Halar_0760 or Halar_0984 or Halar_1572 or Halar_3537

8. L-phenylalanine:pyruvate aminotransferase, EC 2.6.1.58
   pyruvate + L-phenylalanine <-> keto-phenylpyruvate + L-alanine zwitterion  (intracellular)
   Genes: Halar_0760 or Halar_0984 or Halar_1572 or Halar_3537

9. Phenylacetate:CoA ligase, EC 6.2.1.-, 6.2.1.30
   diphosphate(3-) + AMP + phenylacetyl-CoA(4-) <-> CoA + ATP + phenylacetate  (intracellular)
   Genes: Halar_2375 or MetaCyc_GJDQ_1685_MONOMER

10. phenylacetyl-CoA:oxygen oxidoreductase (1,2-epoxidizing), EC 1.14.13.149
   H2O + 2-(1,2-epoxy-1,2-dihydrophenyl)acetyl-CoA + NADP(+) <-> H(+) + dioxygen + phenylacetyl-CoA(4-) + NADPH  (intracellular)
   Genes: Halar_3581 or Halar_3582 or Halar_3583

11. L-Phenylalanine:oxygen 2-oxidoreductase (decarboxylating), EC 1.11.1.21, 1.11.1.7
   dioxygen + L-phenylalanine <-> CO(2) + 2-phenylacetamide  (intracellular)
   Genes: Halar_2290

Genes: Halar_2375, MetaCyc_GJDQ_1685_MONOMER, Halar_3668, MetaCyc_GJDQ_3003_MONOMER, Halar_3537, Halar_0760, Halar_0984, Halar_1572, MetaCyc_GJDQ_485_MONOMER, MetaCyc_GJDQ_43_MONOMER, MetaCyc_GJDQ_161_MONOMER, MetaCyc_GJDQ_271_MONOMER, MetaCyc_GJDQ_865_MONOMER, MetaCyc_GJDQ_1536_MONOMER, MetaCyc_GJDQ_3020_MONOMER, Halar_1208, Halar_2290, Halar_3581, Halar_3582, Halar_3583, Halar_0753, Halar_3554, MetaCyc_GJDQ_323_MONOMER, MetaCyc_GJDQ_1465_MONOMER, MetaCyc_GJDQ_1681_MONOMER, MetaCyc_GJDQ_2440_MONOMER

Subsystem: Phenylalanine metabolism